Transport in Escherichia coli (genome 562.29027)
Subsystem of BiGGr 562_29027, a genome-scale metabolic model of Escherichia coli (genome 562.29027). It holds 132 reactions and 100 genes.
The model file names no subsystems; reactions are grouped by the subsystem or pathway that their identifiers have in BiGG, VMH, KEGG or MetaCyc, so a group may be only a fragment of its pathway.

reaction | equation | compartment | EC | gene rule | PMID
N-acetylmuramate transport via diffusion (extracellular to periplasm) | N-Acetylmuramate [extracellular space] → N-Acetylmuramate [periplasm] | several | - | FMPEIKGO_01027 or FMPEIKGO_01732 or FMPEIKGO_02295 or FMPEIKGO_03288 | -
N-acetylmuramate transport via PEP:Pyr PTS (periplasm) | N-Acetylmuramate [periplasm] + phosphonatoenolpyruvate [cytosol] → N-acetyl-beta-muramate 6-phosphate [cytosol] + pyruvate [cytosol] | several | - | FMPEIKGO_03478 and FMPEIKGO_03477 and FMPEIKGO_03476 and FMPEIKGO_03488 | -
Nitrate reductase (Ubiquinol-8) | nitrate [periplasm] + ubiquinol-8 [cytosol] → H2O [periplasm] + nitrite [periplasm] + ubiquinone-8 [cytosol] | several | - | FMPEIKGO_03277 and FMPEIKGO_03274 and FMPEIKGO_03276 and FMPEIKGO_03278 and FMPEIKGO_03275 | -
Nitrite Reductase (Menaquinole-8, periplasm) | 2 hydron [periplasm] + 3 menaquinol-8 [cytosol] + nitrite [periplasm] → 2 H2O [periplasm] + 3 menaquinone-8 [cytosol] + ammonium [periplasm] | several | - | FMPEIKGO_00379 and FMPEIKGO_00380 and FMPEIKGO_00381 and FMPEIKGO_00382 | -
DsbA protein reoxidation reaction (anaerobic) | Periplasmic protein disulfide isomerase I (reduced) [periplasm] + menaquinone-8 [cytosol] → Periplasmic protein disulfide isomerase I (oxidized) [periplasm] + menaquinol-8 [cytosol] | several | - | FMPEIKGO_02085 and FMPEIKGO_00132 | -
Nitrate reductase (Menaquinol-8) (periplasm) | 2 hydron [cytosol] + menaquinol-8 [cytosol] + nitrate [cytosol] → H2O [cytosol] + 2 hydron [periplasm] + menaquinone-8 [cytosol] + nitrite [cytosol] | several | - | (FMPEIKGO_02354 and FMPEIKGO_02355 and FMPEIKGO_02353 and FMPEIKGO_02352) or (FMPEIKGO_02165 and FMPEIKGO_02168 and FMPEIKGO_02167 and FMPEIKGO_02166) | -
thymidine transport in via proton symport (periplasm) | hydron [periplasm] + thymidine [periplasm] ⇌ hydron [cytosol] + thymidine [cytosol] | several | - | FMPEIKGO_03465 | -
adenosine transport in via proton symport (periplasm) | adenosine [periplasm] + hydron [periplasm] ⇌ adenosine [cytosol] + hydron [cytosol] | several | - | FMPEIKGO_03465 | -
cytidine transport in via proton symport (periplasm) | cytidine [periplasm] + hydron [periplasm] ⇌ cytidine [cytosol] + hydron [cytosol] | several | - | FMPEIKGO_03465 | -
Nitrate reductase (Ubiquinol-8) (periplasm) | 2 hydron [cytosol] + nitrate [cytosol] + ubiquinol-8 [cytosol] → H2O [cytosol] + 2 hydron [periplasm] + nitrite [cytosol] + ubiquinone-8 [cytosol] | several | - | (FMPEIKGO_02354 and FMPEIKGO_02355 and FMPEIKGO_02353 and FMPEIKGO_02352) or (FMPEIKGO_02165 and FMPEIKGO_02168 and FMPEIKGO_02167 and FMPEIKGO_02166) | -
Coprogen transport via ton system (extracellular) | Coprogen [extracellular space] + hydron [periplasm] → Coprogen [periplasm] + hydron [cytosol] | several | - | FMPEIKGO_01965 and FMPEIKGO_02199 and FMPEIKGO_04068 and FMPEIKGO_04069 | -
Coprogen transport via ABC system (periplasm) | ATP(4-) [cytosol] + Coprogen [periplasm] + H2O [cytosol] → ADP(3-) [cytosol] + Coprogen [cytosol] + hydron [cytosol] + phosphate [cytosol] | several | - | FMPEIKGO_00896 and FMPEIKGO_00898 and FMPEIKGO_00897 | -
Fe-enterobactin transport via ton system (extracellular) | Fe-enterobactin [extracellular space] + hydron [periplasm] → Fe-enterobactin [periplasm] + hydron [cytosol] | several | - | FMPEIKGO_01371 and FMPEIKGO_02199 and FMPEIKGO_04068 and FMPEIKGO_04069 | -
Fe-enterobactin transport via ABC system (periplasm) | ATP(4-) [cytosol] + Fe-enterobactin [periplasm] + H2O [cytosol] → ADP(3-) [cytosol] + Fe-enterobactin [cytosol] + hydron [cytosol] + phosphate [cytosol] | several | - | FMPEIKGO_01378 and FMPEIKGO_01382 and FMPEIKGO_01380 and FMPEIKGO_01377 | -
Ferroxamine (minus Fe3) secretion (to extracellular) | Ferroxamine minus Fe(3) [periplasm] + hydron [periplasm] → Ferroxamine minus Fe(3) [extracellular space] + hydron [cytosol] | several | - | - | -
Fe(III)hydroxamate unloaded secretion (extracellular) | Fe(III)hydoxamate, unloaded [periplasm] + hydron [periplasm] → Fe(III)hydoxamate, unloaded [extracellular space] + hydron [cytosol] | several | - | - | -
Ferroxamine (minus Fe3) secretion (to periplasm) | Ferroxamine minus Fe(3) [cytosol] + hydron [periplasm] → Ferroxamine minus Fe(3) [periplasm] + hydron [cytosol] | several | - | - | -
Ferrichrome (minus Fe) secretion (to periplasm) | Ferrichrome minus Fe(III) [cytosol] + hydron [periplasm] → Ferrichrome minus Fe(III) [periplasm] + hydron [cytosol] | several | - | - | -
Ferrichrome (minus Fe) secretion (to extracellular) | Ferrichrome minus Fe(III) [periplasm] + hydron [periplasm] → Ferrichrome minus Fe(III) [extracellular space] + hydron [cytosol] | several | - | - | -
Nitrite Reductase (Ubiquinole-8, periplasm) | 2 hydron [periplasm] + nitrite [periplasm] + 3 ubiquinol-8 [cytosol] → 2 H2O [periplasm] + ammonium [periplasm] + 3 ubiquinone-8 [cytosol] | several | - | FMPEIKGO_00379 and FMPEIKGO_00380 and FMPEIKGO_00381 and FMPEIKGO_00382 | -
GlcNAc-anhMurNAc tripeptide transport in via proton symport (periplasm) | N-Acetyl-D-glucosamine(anhydrous)N-Acetylmuramyl-tripeptide [periplasm] + hydron [periplasm] → N-Acetyl-D-glucosamine(anhydrous)N-Acetylmuramyl-tripeptide [cytosol] + hydron [cytosol] | several | - | FMPEIKGO_01249 | -
GlcNAc-anhMurNAc tetrapeptide transport in via proton symport (periplasm) | N-Acetyl-D-glucosamine(anhydrous)N-Acetylmuramyl-tetrapeptide [periplasm] + hydron [periplasm] → N-Acetyl-D-glucosamine(anhydrous)N-Acetylmuramyl-tetrapeptide [cytosol] + hydron [cytosol] | several | - | FMPEIKGO_01249 | -
GlcNAc-anhMurNAc transport in via proton symport (periplasm) | N-Acetyl-D-glucosamine(anhydrous)N-Acetylmuramic acid [periplasm] + hydron [periplasm] → N-Acetyl-D-glucosamine(anhydrous)N-Acetylmuramic acid [cytosol] + hydron [cytosol] | several | - | FMPEIKGO_01249 | -
Coprogen unloaded secretion | Coprogen unloaded (no Fe(III)) [cytosol] + hydron [periplasm] → Coprogen unloaded (no Fe(III)) [periplasm] + hydron [cytosol] | several | - | - | -
Coprogen unloaded secretion (extracellular) | Coprogen unloaded (no Fe(III)) [periplasm] + hydron [periplasm] → Coprogen unloaded (no Fe(III)) [extracellular space] + hydron [cytosol] | several | - | - | -
Ferrichrome transport via ton system (extracellular) | Ferrichrome [extracellular space] + hydron [periplasm] → Ferrichrome [periplasm] + hydron [cytosol] | several | - | FMPEIKGO_02199 and FMPEIKGO_04068 and FMPEIKGO_04069 and FMPEIKGO_00895 | -
Ferrichrome transport via ABC system (periplasm) | ATP(4-) [cytosol] + Ferrichrome [periplasm] + H2O [cytosol] → ADP(3-) [cytosol] + Ferrichrome [cytosol] + hydron [cytosol] + phosphate [cytosol] | several | - | FMPEIKGO_00898 and FMPEIKGO_00897 and FMPEIKGO_00896 | -
Aerobactin transport via ton system (extracellular) | Aerobactin [extracellular space] + hydron [periplasm] → Aerobactin [periplasm] + hydron [cytosol] | several | - | - | -
Aerobactin transport via ABC system (periplasm) | Aerobactin [periplasm] + ATP(4-) [cytosol] + H2O [cytosol] → ADP(3-) [cytosol] + Aerobactin [cytosol] + hydron [cytosol] + phosphate [cytosol] | several | - | FMPEIKGO_00896 and FMPEIKGO_00898 and FMPEIKGO_00897 | -
Fe(III)hydroxamine transport via ton system (extracellular) | Fe(III)hydroxamate [extracellular space] + hydron [periplasm] → Fe(III)hydroxamate [periplasm] + hydron [cytosol] | several | - | FMPEIKGO_02199 and FMPEIKGO_04068 and FMPEIKGO_04069 and FMPEIKGO_00895 | -
Ferric-dicitrate transport via ABC system (periplasm) | ATP(4-) [cytosol] + Fe(III)hydroxamate [periplasm] + H2O [cytosol] → ADP(3-) [cytosol] + Fe(III)hydroxamate [cytosol] + hydron [cytosol] + phosphate [cytosol] | several | - | FMPEIKGO_00896 and FMPEIKGO_00897 and FMPEIKGO_00898 | -
Fe(III)hydroxamate unloaded secretion | Fe(III)hydoxamate, unloaded [cytosol] + hydron [periplasm] → Fe(III)hydoxamate, unloaded [periplasm] + hydron [cytosol] | several | - | - | -
Ferric 2,3-dihydroxybenzoylserine transport via ton system (extracellular) | Ferric 2,3-dihydroxybenzoylserine [extracellular space] + hydron [periplasm] → Ferric 2,3-dihydroxybenzoylserine [periplasm] + hydron [cytosol] | several | - | (FMPEIKGO_02199 and FMPEIKGO_04068 and FMPEIKGO_04069 and FMPEIKGO_01610) or (FMPEIKGO_02199 and FMPEIKGO_04068 and FMPEIKGO_04069 and FMPEIKGO_03223) | -
Ferroxamine transport via ton system (extracellular) | Generic ferrioxamine-Fe-III [extracellular space] + hydron [periplasm] → Generic ferrioxamine-Fe-III [periplasm] + hydron [cytosol] | several | - | FMPEIKGO_00895 and FMPEIKGO_02199 and FMPEIKGO_04068 and FMPEIKGO_04069 | -
Ferroxamine transport via ABC system (periplasm) | ATP(4-) [cytosol] + Generic ferrioxamine-Fe-III [periplasm] + H2O [cytosol] → ADP(3-) [cytosol] + Generic ferrioxamine-Fe-III [cytosol] + hydron [cytosol] + phosphate [cytosol] | several | - | FMPEIKGO_00897 and FMPEIKGO_00898 and FMPEIKGO_00896 | -
2,3-diaminopropionate transport in via proton symport | 2,3-diaminopropionate [periplasm] + hydron [periplasm] → 2,3-diaminopropionate [cytosol] + hydron [cytosol] | several | - | - | -
Fusidic acid transport via TolC system | Fusidic acid [periplasm] + hydron [periplasm] → Fusidic acid [extracellular space] + hydron [cytosol] | several | - | (FMPEIKGO_01279 and FMPEIKGO_04110 and FMPEIKGO_01278) or (FMPEIKGO_01279 and FMPEIKGO_04110 and FMPEIKGO_03521) | -
Fusidic acid transport via diffusion (extracellular to periplasm) | Fusidic acid [extracellular space] ⇌ Fusidic acid [periplasm] | several | - | FMPEIKGO_03288 or FMPEIKGO_01732 or FMPEIKGO_02295 or FMPEIKGO_01027 | -
Indole transport via proton symport, irreversible (periplasm) | hydron [periplasm] + 3H-indole [periplasm] → hydron [cytosol] + 3H-indole [cytosol] | several | - | FMPEIKGO_04227 | -
1-O-methyl-Beta-D-glucuronate transport via proton symport (periplasm) | hydron [periplasm] + 1-O-methyl-Beta-D-glucuronate [periplasm] → hydron [cytosol] + 1-O-methyl-Beta-D-glucuronate [cytosol] | several | - | FMPEIKGO_02509 | -
Ferric-dicitrate transport via ton system (extracellular) | Fe(III)dicitrate [extracellular space] + hydron [periplasm] → Fe(III)dicitrate [periplasm] + hydron [cytosol] | several | - | GAP | -
Iron transport from ferric-dicitrate via ABC system (periplasm) | ATP(4-) [cytosol] + Fe(III)dicitrate [periplasm] + H2O [cytosol] → ADP(3-) [cytosol] + 2 citrate(3-) [cytosol] + iron(3+) [cytosol] + hydron [cytosol] + phosphate [cytosol] | several | - | GAP | -
Nitrate reductase (Menaquinol-8) (periplasm) | menaquinol-8 [cytosol] + nitrate [periplasm] → H2O [periplasm] + menaquinone-8 [cytosol] + nitrite [periplasm] | several | - | FMPEIKGO_03278 and FMPEIKGO_03275 and FMPEIKGO_03274 | -
L-ascorbate transport via PEP:Pyr PTS (periplasm) | L-ascorbic acid [periplasm] + phosphonatoenolpyruvate [cytosol] → L-ascorbate-6-phosphate [cytosol] + pyruvate [cytosol] | several | - | FMPEIKGO_00517 and FMPEIKGO_00515 and FMPEIKGO_03476 and FMPEIKGO_03477 and FMPEIKGO_00516 | -
Maltotriose transport via diffusion (extracellular to periplasm) irreversible | Maltotriose [extracellular space] → Maltotriose [periplasm] | several | - | FMPEIKGO_00335 | -
Maltotriose transport via ABC system (periplasm) | ATP(4-) [cytosol] + H2O [cytosol] + Maltotriose [periplasm] → ADP(3-) [cytosol] + hydron [cytosol] + Maltotriose [cytosol] + phosphate [cytosol] | several | - | FMPEIKGO_00333 and FMPEIKGO_00334 and FMPEIKGO_00332 and FMPEIKGO_00331 | -
MaltotetraoseMaltotriose transport via diffusion (extracellular to periplasm) irreversible | Maltotetraose [extracellular space] → Maltotetraose [periplasm] | several | - | FMPEIKGO_00335 | -
Maltotetraose transport via ABC system (periplasm) | ATP(4-) [cytosol] + H2O [cytosol] + Maltotetraose [periplasm] → ADP(3-) [cytosol] + hydron [cytosol] + Maltotetraose [cytosol] + phosphate [cytosol] | several | - | FMPEIKGO_00332 and FMPEIKGO_00331 and FMPEIKGO_00333 and FMPEIKGO_00334 | -
MaltopentaoseMaltotriose transport via diffusion (extracellular to periplasm) irreversible | Maltopentaose [extracellular space] → Maltopentaose [periplasm] | several | - | FMPEIKGO_00335 | -
Maltopentaose transport via ABC system (periplasm) | ATP(4-) [cytosol] + H2O [cytosol] + Maltopentaose [periplasm] → ADP(3-) [cytosol] + hydron [cytosol] + Maltopentaose [cytosol] + phosphate [cytosol] | several | - | FMPEIKGO_00334 and FMPEIKGO_00331 and FMPEIKGO_00332 and FMPEIKGO_00333 | -
Thiosulfate transport via diffusion (extracellular to periplasm) | Thiosulfate [extracellular space] ⇌ Thiosulfate [periplasm] | several | - | FMPEIKGO_01027 or FMPEIKGO_01732 or FMPEIKGO_02295 or FMPEIKGO_03288 | -
Thiosulfate transport via ABC system (periplasm) | ATP(4-) [cytosol] + H2O [cytosol] + Thiosulfate [periplasm] → ADP(3-) [cytosol] + hydron [cytosol] + phosphate [cytosol] + Thiosulfate [cytosol] | several | - | (FMPEIKGO_03483 and FMPEIKGO_03482 and FMPEIKGO_03484 and FMPEIKGO_00194) or (FMPEIKGO_03482 and FMPEIKGO_03485 and FMPEIKGO_03484 and FMPEIKGO_03483) | -
Lipid (cold) A transport via ABC system (periplasm) | ATP(4-) [cytosol] + H2O [cytosol] + Cold adapted KDO(2)-lipid (A) [cytosol] → ADP(3-) [cytosol] + hydron [cytosol] + Cold adapted KDO(2)-lipid (A) [periplasm] + phosphate [cytosol] | several | - | FMPEIKGO_01716 | -
Cold lipid A transport via ABC system (periplasm to extracellular) | ATP(4-) [cytosol] + H2O [cytosol] + Cold adapted KDO(2)-lipid (A) [periplasm] → ADP(3-) [cytosol] + hydron [cytosol] + Cold adapted KDO(2)-lipid (A) [extracellular space] + phosphate [cytosol] | several | - | FMPEIKGO_00588 and FMPEIKGO_00587 and FMPEIKGO_04267 and FMPEIKGO_04269 and FMPEIKGO_04268 and FMPEIKGO_00789 and FMPEIKGO_01431 | -
D-methionine transport via diffusion (extracellular to periplasm) | D-Methionine [extracellular space] ⇌ D-Methionine [periplasm] | several | - | FMPEIKGO_01027 or FMPEIKGO_01732 or FMPEIKGO_02295 or FMPEIKGO_03288 | -
D-methionine transport via ABC system (periplasm) | ATP(4-) [cytosol] + H2O [cytosol] + D-Methionine [periplasm] → ADP(3-) [cytosol] + hydron [cytosol] + D-Methionine [cytosol] + phosphate [cytosol] | several | - | FMPEIKGO_00942 and FMPEIKGO_00943 and FMPEIKGO_00941 | -
1,4-alpha-D-glucan transport via diffusion (extracellular to periplasm) irreversible | 1,4-alpha-D-glucan [extracellular space] → 1,4-alpha-D-glucan [periplasm] | several | - | FMPEIKGO_00335 | -
1,4-alpha-D-glucan transport via ABC system (periplasm) | 1,4-alpha-D-glucan [periplasm] + ATP(4-) [cytosol] + H2O [cytosol] → 1,4-alpha-D-glucan [cytosol] + ADP(3-) [cytosol] + hydron [cytosol] + phosphate [cytosol] | several | - | FMPEIKGO_00331 and FMPEIKGO_00333 and FMPEIKGO_00334 and FMPEIKGO_00332 | -
LalaDgluMdapDala (pentapeptide) transport via diffusion (extracellular to periplasm) | L-alanine-D-glutamate-meso-2,6-diaminoheptanedioate-D-alanine [extracellular space] ⇌ L-alanine-D-glutamate-meso-2,6-diaminoheptanedioate-D-alanine [periplasm] | several | - | FMPEIKGO_01027 or FMPEIKGO_01732 or FMPEIKGO_02295 or FMPEIKGO_03288 | -
Tetrapeptide (LalaDgluMdapDala) transport via ABC system (periplasm) | L-alanine-D-glutamate-meso-2,6-diaminoheptanedioate-D-alanine [periplasm] + ATP(4-) [cytosol] + H2O [cytosol] → L-alanine-D-glutamate-meso-2,6-diaminoheptanedioate-D-alanine [cytosol] + ADP(3-) [cytosol] + hydron [cytosol] + phosphate [cytosol] | several | - | (FMPEIKGO_02190 and FMPEIKGO_02194 and FMPEIKGO_02191 and FMPEIKGO_02192 and FMPEIKGO_02193) or (FMPEIKGO_03248 and FMPEIKGO_03251 and FMPEIKGO_03249 and FMPEIKGO_03250) | -
LalaDgluMdap (tripeptide) transport via diffusion (extracellular to periplasm) | L-alanine-D-glutamate-meso-2,6-diaminoheptanedioate [extracellular space] ⇌ L-alanine-D-glutamate-meso-2,6-diaminoheptanedioate [periplasm] | several | - | FMPEIKGO_01027 or FMPEIKGO_01732 or FMPEIKGO_02295 or FMPEIKGO_03288 | -
Tripeptide (LalaDgluMdap) transport via ABC system (periplasm) | L-alanine-D-glutamate-meso-2,6-diaminoheptanedioate [periplasm] + ATP(4-) [cytosol] + H2O [cytosol] → L-alanine-D-glutamate-meso-2,6-diaminoheptanedioate [cytosol] + ADP(3-) [cytosol] + hydron [cytosol] + phosphate [cytosol] | several | - | (FMPEIKGO_02192 and FMPEIKGO_02194 and FMPEIKGO_02191 and FMPEIKGO_02276 and FMPEIKGO_02193) or (FMPEIKGO_03248 and FMPEIKGO_03251 and FMPEIKGO_03249 and FMPEIKGO_03250) or (FMPEIKGO_02192 and FMPEIKGO_02194 and FMPEIKGO_02193 and FMPEIKGO_02191 and FMPEIKGO_02190) | -
GlcNAc-anhMurNAc transport via diffusion (extracellular to periplasm) | N-Acetyl-D-glucosamine(anhydrous)N-Acetylmuramic acid [extracellular space] ⇌ N-Acetyl-D-glucosamine(anhydrous)N-Acetylmuramic acid [periplasm] | several | - | FMPEIKGO_01027 or FMPEIKGO_01732 or FMPEIKGO_02295 or FMPEIKGO_03288 | -
Transport (cytoplasm to periplasm) | Undecaprenyl phosphate-4-amino-4-deoxy-L-arabinose [cytosol] → Undecaprenyl phosphate-4-amino-4-deoxy-L-arabinose [periplasm] | several | - | FMPEIKGO_03335 and FMPEIKGO_03334 | -
2-Acyl-sn-glycero-3-phosphoethanolamine (n-C12:0) transporter via facilitated diffusion (periplasm) | 2-Acyl-sn-glycero-3-phosphoethanolamine (n-C12:0) [periplasm] → 2-Acyl-sn-glycero-3-phosphoethanolamine (n-C12:0) [cytosol] | several | - | FMPEIKGO_03875 | -
2-Acyl-sn-glycero-3-phosphatidate (n-C12:0) transporter via facilitated diffusion (periplasm) | 2-dodecanoyl-sn-glycerol 3-phosphate [periplasm] → 2-dodecanoyl-sn-glycerol 3-phosphate [cytosol] | several | - | FMPEIKGO_03875 | -
2-Acyl-sn-glycero-3-phosphoglycerol (n-C18:0) transporter via facilitated diffusion (periplasm) | 2-Acyl-sn-glycero-3-phosphoglycerol (n-C18:0) [periplasm] → 2-Acyl-sn-glycero-3-phosphoglycerol (n-C18:0) [cytosol] | several | - | FMPEIKGO_03875 | -
2-Acyl-sn-glycero-3-phosphoglycerol (n-C14:1) transporter via facilitated diffusion (periplasm) | 2-Acyl-sn-glycero-3-phosphoglycerol (n-C14:1) [periplasm] → 2-Acyl-sn-glycero-3-phosphoglycerol (n-C14:1) [cytosol] | several | - | FMPEIKGO_03875 | -
2-Acyl-sn-glycero-3-phosphoglycerol (n-C16:1) transporter via facilitated diffusion (periplasm) | 2-Acyl-sn-glycero-3-phosphoglycerol (n-C16:1) [periplasm] → 2-Acyl-sn-glycero-3-phosphoglycerol (n-C16:1) [cytosol] | several | - | FMPEIKGO_03875 | -
2-Acyl-sn-glycero-3-phosphoglycerol (n-C18:1) transporter via facilitated diffusion (periplasm) | 2-Acyl-sn-glycero-3-phosphoglycerol (n-C18:1) [periplasm] → 2-Acyl-sn-glycero-3-phosphoglycerol (n-C18:1) [cytosol] | several | - | FMPEIKGO_03875 | -
Phosphatidylglycerol transport via ABC system (n-C16:1, periplasm) | ATP(4-) [cytosol] + H2O [cytosol] + Phosphatidylglycerol (dihexadec-9-enoyl, n-C16:1) [cytosol] → ADP(3-) [cytosol] + hydron [cytosol] + Phosphatidylglycerol (dihexadec-9-enoyl, n-C16:1) [periplasm] + phosphate [cytosol] | several | - | FMPEIKGO_01716 | -
Phosphatidylglycerophosphate transport via ABC system (n-C12:0, periplasm) | ATP(4-) [cytosol] + H2O [cytosol] + Phosphatidylglycerophosphate (didodecanoyl, n-C12:0) [cytosol] → ADP(3-) [cytosol] + hydron [cytosol] + Phosphatidylglycerophosphate (didodecanoyl, n-C12:0) [periplasm] + phosphate [cytosol] | several | - | FMPEIKGO_01716 | -
Phosphatidylglycerophosphate transport via ABC system (n-C16:1, periplasm) | ATP(4-) [cytosol] + H2O [cytosol] + Phosphatidylglycerophosphate (dihexadec-9-enoyl, n-C16:1) [cytosol] → ADP(3-) [cytosol] + hydron [cytosol] + Phosphatidylglycerophosphate (dihexadec-9-enoyl, n-C16:1) [periplasm] + phosphate [cytosol] | several | - | FMPEIKGO_01716 | -
Phosphatidylglycerophosphate transport via ABC system (n-C18:1, periplasm) | ATP(4-) [cytosol] + H2O [cytosol] + Phosphatidylglycerophosphate (dioctadec-11-enoyl, n-C18:1) [cytosol] → ADP(3-) [cytosol] + hydron [cytosol] + Phosphatidylglycerophosphate (dioctadec-11-enoyl, n-C18:1) [periplasm] + phosphate [cytosol] | several | - | FMPEIKGO_01716 | -
Phosphatidate transport via ABC system (n-C12:0, periplasm) | ATP(4-) [cytosol] + H2O [cytosol] + 1,2-didodecanoyl-sn-glycerol 3-phosphate [cytosol] → ADP(3-) [cytosol] + hydron [cytosol] + 1,2-didodecanoyl-sn-glycerol 3-phosphate [periplasm] + phosphate [cytosol] | several | - | FMPEIKGO_01716 | -
Phosphatidate transport via ABC system (n-C18:1, periplasm) | ATP(4-) [cytosol] + H2O [cytosol] + 1,2-dioctadec-11-enoyl-sn-glycerol 3-phosphate [cytosol] → ADP(3-) [cytosol] + hydron [cytosol] + 1,2-dioctadec-11-enoyl-sn-glycerol 3-phosphate [periplasm] + phosphate [cytosol] | several | - | FMPEIKGO_01716 | -
2-Acyl-sn-glycero-3-phosphoglycerol (n-C14:0) transporter via facilitated diffusion (periplasm) | 2-Acyl-sn-glycero-3-phosphoglycerol (n-C14:0) [periplasm] → 2-Acyl-sn-glycero-3-phosphoglycerol (n-C14:0) [cytosol] | several | - | FMPEIKGO_03875 | -
2-Acyl-sn-glycero-3-phosphoglycerol (n-C16:0) transporter via facilitated diffusion (periplasm) | 2-Acyl-sn-glycero-3-phosphoglycerol (n-C16:0) [periplasm] → 2-Acyl-sn-glycero-3-phosphoglycerol (n-C16:0) [cytosol] | several | - | FMPEIKGO_03875 | -
Phosphatidylglycerol transport via ABC system (n-C16:0, periplasm) | ATP(4-) [cytosol] + H2O [cytosol] + Phosphatidylglycerol (dihexadecanoyl, n-C16:0) [cytosol] → ADP(3-) [cytosol] + hydron [cytosol] + Phosphatidylglycerol (dihexadecanoyl, n-C16:0) [periplasm] + phosphate [cytosol] | several | - | FMPEIKGO_01716 | -
Phosphatidylglycerophosphate transport via ABC system (n-C14:0, periplasm) | ATP(4-) [cytosol] + H2O [cytosol] + Phosphatidylglycerophosphate (ditetradecanoyl, n-C14:0) [cytosol] → ADP(3-) [cytosol] + hydron [cytosol] + Phosphatidylglycerophosphate (ditetradecanoyl, n-C14:0) [periplasm] + phosphate [cytosol] | several | - | FMPEIKGO_01716 | -
Maltohexaose transport via diffusion (extracellular to periplasm) irreversible | Maltohexaose [extracellular space] → Maltohexaose [periplasm] | several | - | FMPEIKGO_00335 | -
Maltohexaose transport via ABC system (periplasm) | ATP(4-) [cytosol] + H2O [cytosol] + Maltohexaose [periplasm] → ADP(3-) [cytosol] + hydron [cytosol] + Maltohexaose [cytosol] + phosphate [cytosol] | several | - | FMPEIKGO_00333 and FMPEIKGO_00331 and FMPEIKGO_00332 and FMPEIKGO_00334 | -
2,3-diaminopropionate transport via diffusion | 2,3-diaminopropionate [extracellular space] ⇌ 2,3-diaminopropionate [periplasm] | several | - | FMPEIKGO_01027 or FMPEIKGO_01732 or FMPEIKGO_02295 or FMPEIKGO_03288 | -
Murein polymerizing transglycosylase | 2 undecaprenyldiphospho-N-acetyl-(N-acetylglucosaminyl)muramoyl-L-alanyl-D-gamma-glutamyl-meso-2,6-diaminopimeloyl-D-alanyl-D-alanine(4-) [cytosol] → 2 hydron [cytosol] + Two linked disacharide pentapeptide murein units (uncrosslinked, middle of chain) [periplasm] + 2 ditrans,polycis-undecaprenyl diphosphate(3-) [cytosol] | several | - | (FMPEIKGO_01927 and FMPEIKGO_00828 and FMPEIKGO_04276) or (FMPEIKGO_04446 and FMPEIKGO_01927 and FMPEIKGO_00828) or (FMPEIKGO_03569 and FMPEIKGO_01927 and FMPEIKGO_00828) or (FMPEIKGO_00894 and FMPEIKGO_01927 and FMPEIKGO_00828) | -
Murein polymerizing transglycosylase 2 (three linked units) | Two linked disacharide pentapeptide murein units (uncrosslinked, middle of chain) [periplasm] + undecaprenyldiphospho-N-acetyl-(N-acetylglucosaminyl)muramoyl-L-alanyl-D-gamma-glutamyl-meso-2,6-diaminopimeloyl-D-alanyl-D-alanine(4-) [cytosol] → hydron [cytosol] + Three linked disacharide pentapeptide murein units (uncrosslinked, middle of chain) [periplasm] + ditrans,polycis-undecaprenyl diphosphate(3-) [cytosol] | several | - | (FMPEIKGO_00894 and FMPEIKGO_01927 and FMPEIKGO_00828) or (FMPEIKGO_01927 and FMPEIKGO_00828 and FMPEIKGO_04276) or (FMPEIKGO_04446 and FMPEIKGO_01927 and FMPEIKGO_00828) or (FMPEIKGO_03569 and FMPEIKGO_01927 and FMPEIKGO_00828) | -
glucose transport via diffusion (extracellular to periplasm) | D-glucopyranose [extracellular space] ⇌ D-glucopyranose [periplasm] | several | - | FMPEIKGO_01027 or FMPEIKGO_01732 or FMPEIKGO_02295 or FMPEIKGO_03288 | -
Core oligosaccharide lipid A transport via ABC system (periplasm) | ATP(4-) [cytosol] + Core oligosaccharide lipid A [cytosol] + H2O [cytosol] → ADP(3-) [cytosol] + Core oligosaccharide lipid A [periplasm] + hydron [cytosol] + phosphate [cytosol] | several | - | FMPEIKGO_01716 | -
Core oligosaccharide lipid A transport via ABC system (periplasm to extracellular) | ATP(4-) [cytosol] + Core oligosaccharide lipid A [periplasm] + H2O [cytosol] → ADP(3-) [cytosol] + Core oligosaccharide lipid A [extracellular space] + hydron [cytosol] + phosphate [cytosol] | several | - | FMPEIKGO_01431 and FMPEIKGO_04268 and FMPEIKGO_00588 and FMPEIKGO_04269 and FMPEIKGO_04267 and FMPEIKGO_00789 and FMPEIKGO_00587 | -
Phosphatidylethanolamine transport via ABC system (n-C14:1, periplasm) | ATP(4-) [cytosol] + H2O [cytosol] + Phosphatidylethanolamine (ditetradec-7-enoyl, n-C14:1) [cytosol] → ADP(3-) [cytosol] + hydron [cytosol] + Phosphatidylethanolamine (ditetradec-7-enoyl, n-C14:1) [periplasm] + phosphate [cytosol] | several | - | FMPEIKGO_01716 | -
Phosphatidylethanolamine transport via ABC system (n-C16:1, periplasm) | ATP(4-) [cytosol] + H2O [cytosol] + Phosphatidylethanolamine (dihexadec-9enoyl, n-C16:1) [cytosol] → ADP(3-) [cytosol] + hydron [cytosol] + Phosphatidylethanolamine (dihexadec-9enoyl, n-C16:1) [periplasm] + phosphate [cytosol] | several | - | FMPEIKGO_01716 | -
Phosphatidylglycerol transport via ABC system (n-C14:0, periplasm) | ATP(4-) [cytosol] + H2O [cytosol] + Phosphatidylglycerol (ditetradecanoyl, n-C14:0) [cytosol] → ADP(3-) [cytosol] + hydron [cytosol] + Phosphatidylglycerol (ditetradecanoyl, n-C14:0) [periplasm] + phosphate [cytosol] | several | - | FMPEIKGO_01716 | -
Phosphatidylglycerol transport via ABC system (n-C14:1, periplasm) | ATP(4-) [cytosol] + H2O [cytosol] + Phosphatidylglycerol (ditetradec-7-enoyl, n-C14:1) [cytosol] → ADP(3-) [cytosol] + hydron [cytosol] + Phosphatidylglycerol (ditetradec-7-enoyl, n-C14:1) [periplasm] + phosphate [cytosol] | several | - | FMPEIKGO_01716 | -
Phosphatidylglycerol transport via ABC system (n-C18:0, periplasm) | ATP(4-) [cytosol] + H2O [cytosol] + Phosphatidylglycerol (dioctadecanoyl, n-C18:0) [cytosol] → ADP(3-) [cytosol] + hydron [cytosol] + Phosphatidylglycerol (dioctadecanoyl, n-C18:0) [periplasm] + phosphate [cytosol] | several | - | FMPEIKGO_01716 | -
Phosphatidylglycerol transport via ABC system (n-C18:1, periplasm) | ATP(4-) [cytosol] + H2O [cytosol] + Phosphatidylglycerol (dioctadec-11-enoyl, n-C18:1) [cytosol] → ADP(3-) [cytosol] + hydron [cytosol] + Phosphatidylglycerol (dioctadec-11-enoyl, n-C18:1) [periplasm] + phosphate [cytosol] | several | - | FMPEIKGO_01716 | -
Phosphatidylglycerophosphate transport via ABC system (n-C14:1, periplasm) | ATP(4-) [cytosol] + H2O [cytosol] + Phosphatidylglycerophosphate (ditetradec-7-enoyl, n-C14:1) [cytosol] → ADP(3-) [cytosol] + hydron [cytosol] + Phosphatidylglycerophosphate (ditetradec-7-enoyl, n-C14:1) [periplasm] + phosphate [cytosol] | several | - | FMPEIKGO_01716 | -
Phosphatidylglycerophosphate transport via ABC system (n-C16:0, periplasm) | ATP(4-) [cytosol] + H2O [cytosol] + Phosphatidylglycerophosphate (dihexadecanoyl, n-C16:0) [cytosol] → ADP(3-) [cytosol] + hydron [cytosol] + Phosphatidylglycerophosphate (dihexadecanoyl, n-C16:0) [periplasm] + phosphate [cytosol] | several | - | FMPEIKGO_01716 | -
Phosphatidylglycerophosphate transport via ABC system (n-C18:0, periplasm) | ATP(4-) [cytosol] + H2O [cytosol] + Phosphatidylglycerophosphate (dioctadecanoyl, n-C18:0) [cytosol] → ADP(3-) [cytosol] + hydron [cytosol] + Phosphatidylglycerophosphate (dioctadecanoyl, n-C18:0) [periplasm] + phosphate [cytosol] | several | - | FMPEIKGO_01716 | -
Phosphatidylglycerol transport via ABC system (n-C12:0, periplasm) | ATP(4-) [cytosol] + H2O [cytosol] + Phosphatidylglycerol (didodecanoyl, n-C12:0) [cytosol] → ADP(3-) [cytosol] + hydron [cytosol] + Phosphatidylglycerol (didodecanoyl, n-C12:0) [periplasm] + phosphate [cytosol] | several | - | FMPEIKGO_01716 | -
Phosphatidylethanolamine transport via ABC system (n-C14:0, periplasm) | ATP(4-) [cytosol] + H2O [cytosol] + Phosphatidylethanolamine (ditetradecanoyl, n-C14:0) [cytosol] → ADP(3-) [cytosol] + hydron [cytosol] + Phosphatidylethanolamine (ditetradecanoyl, n-C14:0) [periplasm] + phosphate [cytosol] | several | - | FMPEIKGO_01716 | -
2-Acyl-sn-glycero-3-phosphoethanolamine (n-C14:1) transporter via facilitated diffusion (periplasm) | 2-Acyl-sn-glycero-3-phosphoethanolamine (n-C14:1) [periplasm] → 2-Acyl-sn-glycero-3-phosphoethanolamine (n-C14:1) [cytosol] | several | - | FMPEIKGO_03875 | -
2-Acyl-sn-glycero-3-phosphoethanolamine (n-C16:1) transporter via facilitated diffusion (periplasm) | 2-Acyl-sn-glycero-3-phosphoethanolamine (n-C16:1) [periplasm] → 2-Acyl-sn-glycero-3-phosphoethanolamine (n-C16:1) [cytosol] | several | - | FMPEIKGO_03875 | -
2-Acyl-sn-glycero-3-phosphatidate (n-C16:1) transporter via facilitated diffusion (periplasm) | 2-hexadec-9-enoyl-sn-glycerol 3-phosphate [periplasm] → 2-hexadec-9-enoyl-sn-glycerol 3-phosphate [cytosol] | several | - | FMPEIKGO_03875 | -
2-Acyl-sn-glycero-3-phosphatidate (n-C18:1) transporter via facilitated diffusion (periplasm) | 2-octadec-11-enoyl-sn-glycerol 3-phosphate [periplasm] → 2-octadec-11-enoyl-sn-glycerol 3-phosphate [cytosol] | several | - | FMPEIKGO_03875 | -
2-Acyl-sn-glycero-3-phosphoglycerol (n-C12:0) transporter via facilitated diffusion (periplasm) | 2-Acyl-sn-glycero-3-phosphoglycerol (n-C12:0) [periplasm] → 2-Acyl-sn-glycero-3-phosphoglycerol (n-C12:0) [cytosol] | several | - | FMPEIKGO_03875 | -
Phosphatidate transport via ABC system (n-C14:1, periplasm) | ATP(4-) [cytosol] + H2O [cytosol] + 1,2-ditetradec-7-enoyl-sn-glycerol 3-phosphate [cytosol] → ADP(3-) [cytosol] + hydron [cytosol] + 1,2-ditetradec-7-enoyl-sn-glycerol 3-phosphate [periplasm] + phosphate [cytosol] | several | - | FMPEIKGO_01716 | -
Phosphatidate transport via ABC system (n-C16:1, periplasm) | ATP(4-) [cytosol] + H2O [cytosol] + 1,2-dihexadec-9-enoyl-sn-glycerol 3-phosphate [cytosol] → ADP(3-) [cytosol] + hydron [cytosol] + 1,2-dihexadec-9-enoyl-sn-glycerol 3-phosphate [periplasm] + phosphate [cytosol] | several | - | FMPEIKGO_01716 | -
Phosphatidate transport via ABC system (n-C18:0, periplasm) | ATP(4-) [cytosol] + H2O [cytosol] + 1,2-dioctadecanoyl-sn-glycerol 3-phosphate [cytosol] → ADP(3-) [cytosol] + hydron [cytosol] + 1,2-dioctadecanoyl-sn-glycerol 3-phosphate [periplasm] + phosphate [cytosol] | several | - | FMPEIKGO_01716 | -
Phosphatidylethanolamine transport via ABC system (n-C12:0, periplasm) | ATP(4-) [cytosol] + H2O [cytosol] + Phosphatidylethanolamine (didodecanoyl, n-C12:0) [cytosol] → ADP(3-) [cytosol] + hydron [cytosol] + Phosphatidylethanolamine (didodecanoyl, n-C12:0) [periplasm] + phosphate [cytosol] | several | - | FMPEIKGO_01716 | -
DsbA protein reoxidation reaction (aerobic) | Periplasmic protein disulfide isomerase I (reduced) [periplasm] + ubiquinone-8 [cytosol] → Periplasmic protein disulfide isomerase I (oxidized) [periplasm] + ubiquinol-8 [cytosol] | several | - | FMPEIKGO_02085 and FMPEIKGO_00132 | -
Thiol:disulfide reductase (DsbC) | Protein disulfide isomerase II (oxidized) [periplasm] + Fused thiol:disulfide interchange protein (reduced) [cytosol] → Protein disulfide isomerase II (reduced) [periplasm] + Fused thiol:disulfide interchange protein (oxidized) [cytosol] | several | - | FMPEIKGO_03919 and FMPEIKGO_00457 | -
2-Acyl-sn-glycero-3-phosphoethanolamine (n-C18:1) transporter via facilitated diffusion (periplasm) | 2-Acyl-sn-glycero-3-phosphoethanolamine (n-C18:1) [periplasm] → 2-Acyl-sn-glycero-3-phosphoethanolamine (n-C18:1) [cytosol] | several | - | FMPEIKGO_03875 | -
2-Acyl-sn-glycero-3-phosphatidate (n-C14:0) transporter via facilitated diffusion (periplasm) | 2-tetradecanoyl-sn-glycerol 3-phosphate [periplasm] → 2-tetradecanoyl-sn-glycerol 3-phosphate [cytosol] | several | - | FMPEIKGO_03875 | -
2-Acyl-sn-glycero-3-phosphatidate (n-C16:0) transporter via facilitated diffusion (periplasm) | 2-hexadecanoyl-sn-glycerol 3-phosphate [periplasm] → 2-hexadecanoyl-sn-glycerol 3-phosphate [cytosol] | several | - | FMPEIKGO_03875 | -
2-Acyl-sn-glycero-3-phosphatidate (n-C18:0) transporter via facilitated diffusion (periplasm) | 2-octadecanoyl-sn-glycerol 3-phosphate [periplasm] → 2-octadecanoyl-sn-glycerol 3-phosphate [cytosol] | several | - | FMPEIKGO_03875 | -
2-Acyl-sn-glycero-3-phosphatidate (n-C14:1) transporter via facilitated diffusion (periplasm) | 2-tetradec-7-enoyl-sn-glycerol 3-phosphate [periplasm] → 2-tetradec-7-enoyl-sn-glycerol 3-phosphate [cytosol] | several | - | FMPEIKGO_03875 | -
Phosphatidylethanolamine transport via ABC system (n-C18:1, periplasm) | ATP(4-) [cytosol] + H2O [cytosol] + Phosphatidylethanolamine (dioctadec-11-enoyl, n-C18:1) [cytosol] → ADP(3-) [cytosol] + hydron [cytosol] + Phosphatidylethanolamine (dioctadec-11-enoyl, n-C18:1) [periplasm] + phosphate [cytosol] | several | - | FMPEIKGO_01716 | -
Thiol:disulfide reductase (DsbG) | Fused thiol:disulfide interchange protein (reduced) [cytosol] + Periplasmic disulfide isomerase/thiol-disulphide oxidase (oxidized) [periplasm] → Fused thiol:disulfide interchange protein (oxidized) [cytosol] + Periplasmic disulfide isomerase/thiol-disulphide oxidase (reduced) [periplasm] | several | - | FMPEIKGO_01396 and FMPEIKGO_00457 | -
Arabinose modified core oligosaccharide lipid A transport via ABC system (periplasm to extracellular) | 4-Amino-4-deoxy-L-arabinose modified core oligosaccharide lipid A [periplasm] + ATP(4-) [cytosol] + H2O [cytosol] → 4-Amino-4-deoxy-L-arabinose modified core oligosaccharide lipid A [extracellular space] + ADP(3-) [cytosol] + hydron [cytosol] + phosphate [cytosol] | several | - | FMPEIKGO_00588 and FMPEIKGO_00587 and FMPEIKGO_04267 and FMPEIKGO_04269 and FMPEIKGO_04268 and FMPEIKGO_00789 and FMPEIKGO_01431 | -
Enterobacterial common antigen (x4) core oligosaccharide lipid A transport via ABC system (periplasm to extracellular) | ATP(4-) [cytosol] + (enterobacterial common antigen)x4 core oligosaccharide lipid A [periplasm] + H2O [cytosol] → ADP(3-) [cytosol] + (enterobacterial common antigen)x4 core oligosaccharide lipid A [extracellular space] + hydron [cytosol] + phosphate [cytosol] | several | - | FMPEIKGO_00588 and FMPEIKGO_00587 and FMPEIKGO_04267 and FMPEIKGO_04269 and FMPEIKGO_04268 and FMPEIKGO_00789 and FMPEIKGO_01431 | -
Core oligosaccharide lipid A diphosphate transport via ABC system (periplasm to extracellular) | ATP(4-) [cytosol] + Core oligosaccharide lipid A diphosphate [periplasm] + H2O [cytosol] → ADP(3-) [cytosol] + Core oligosaccharide lipid A diphosphate [extracellular space] + hydron [cytosol] + phosphate [cytosol] | several | - | FMPEIKGO_00588 and FMPEIKGO_00587 and FMPEIKGO_04267 and FMPEIKGO_04269 and FMPEIKGO_04268 and FMPEIKGO_00789 and FMPEIKGO_01431 | -
23dhbsz3 Fe III transport via ABC system periplasm | ATP(4-) [cytosol] + 2-3-dihydroxybenzoylserine trimer-Fe-III [periplasm] + H2O [cytosol] → ADP(3-) [cytosol] + 2-3-dihydroxybenzoylserine trimer-Fe-III [cytosol] + hydron [cytosol] + phosphate [cytosol] | several | - | FMPEIKGO_01377 and FMPEIKGO_01378 and FMPEIKGO_01380 and FMPEIKGO_01382 | -
FAD transporter, periplasm | FAD [cytosol] → FAD [periplasm] | several | - | FMPEIKGO_03008 | -
FAD transport, outer membrane | FAD [periplasm] ⇌ FAD [extracellular space] | several | - | FMPEIKGO_01027 or FMPEIKGO_03288 or FMPEIKGO_02295 or FMPEIKGO_01732 | -
1-O-methyl-Beta-D-glucuronate via diffusion (extracellular) | 1-O-methyl-Beta-D-glucuronate [extracellular space] ⇌ 1-O-methyl-Beta-D-glucuronate [periplasm] | several | - | FMPEIKGO_02295 or FMPEIKGO_01027 or FMPEIKGO_03288 or FMPEIKGO_01732 | -
FMN transporter, periplasm | FMN [cytosol] → FMN [periplasm] | several | - | FMPEIKGO_03008 | -
FMN transport, outer membrane | FMN [periplasm] ⇌ FMN [extracellular space] | several | - | FMPEIKGO_01732 or FMPEIKGO_01027 or FMPEIKGO_03288 or FMPEIKGO_02295 | -
manganese transport in via permease (no H+) | manganese(2+) [cytosol] → manganese(2+) [periplasm] | several | - | FMPEIKGO_02719 | -
O16 antigen (x4) core oligosaccharide lipid A transport via ABC system (periplasm to extracellular) | ATP(4-) [cytosol] + H2O [cytosol] + (O16 antigen)x4 core oligosaccharide lipid A [periplasm] → ADP(3-) [cytosol] + hydron [cytosol] + (O16 antigen)x4 core oligosaccharide lipid A [extracellular space] + phosphate [cytosol] | several | - | FMPEIKGO_00588 and FMPEIKGO_00587 and FMPEIKGO_04267 and FMPEIKGO_04269 and FMPEIKGO_04268 and FMPEIKGO_00789 and FMPEIKGO_01431 | -
Phosphoethanolamine lipid A transport via ABC system (periplasm to extracellular) | ATP(4-) [cytosol] + Phosphoethanolamine KDO(2)-lipid (A) [periplasm] + H2O [cytosol] → ADP(3-) [cytosol] + Phosphoethanolamine KDO(2)-lipid (A) [extracellular space] + hydron [cytosol] + phosphate [cytosol] | several | - | FMPEIKGO_00588 and FMPEIKGO_00587 and FMPEIKGO_04267 and FMPEIKGO_04269 and FMPEIKGO_04268 and FMPEIKGO_00789 and FMPEIKGO_01431 | -
O16 antigen (flippase, cytoplasm to periplasm) | O16 antigen undecaprenyl diphosphate [cytosol] → O16 antigen undecaprenyl diphosphate [periplasm] | several | - | GAP | -
Transport of poly-?-1,6-N-acetyl-D-glucosamine (poly-?-1,6-N-acetyl-D-glucosamine synthase) | Poly-?-1,6-N-acetyl-D-glucosamine [cytosol] → Poly-?-1,6-N-acetyl-D-glucosamine [periplasm] | several | - | GAP | -
Phosphoethanolamine lipid IVa transport via vector periplasm to extracellular | 1' Phosphoethanolamin lipidIVa [periplasm] → Periplasmic lipid A binding protein [periplasm] + 1' Phosphoethanolamin lipidIVa [extracellular space] | several | - | FMPEIKGO_02306 | -

Genes: FMPEIKGO_01027, FMPEIKGO_01732, FMPEIKGO_02295, FMPEIKGO_03288, FMPEIKGO_03483, FMPEIKGO_03482, FMPEIKGO_03484, FMPEIKGO_00194, FMPEIKGO_03485, FMPEIKGO_03277, FMPEIKGO_03274, FMPEIKGO_03276, FMPEIKGO_03278, FMPEIKGO_03275, FMPEIKGO_02354, FMPEIKGO_02355, FMPEIKGO_02353, FMPEIKGO_02352, FMPEIKGO_02165, FMPEIKGO_02168, FMPEIKGO_02167, FMPEIKGO_02166, FMPEIKGO_03465, FMPEIKGO_00897, FMPEIKGO_00898, FMPEIKGO_00896, FMPEIKGO_01378, FMPEIKGO_01382, FMPEIKGO_01380, FMPEIKGO_01377, FMPEIKGO_00517, FMPEIKGO_00515, FMPEIKGO_03476, FMPEIKGO_03477, FMPEIKGO_00516, FMPEIKGO_01965, FMPEIKGO_02199, FMPEIKGO_04068, FMPEIKGO_04069, FMPEIKGO_01371, FMPEIKGO_00335, FMPEIKGO_01716, FMPEIKGO_00379, FMPEIKGO_00380, FMPEIKGO_00381, FMPEIKGO_00382, FMPEIKGO_02192, FMPEIKGO_02194, FMPEIKGO_02191, FMPEIKGO_02276, FMPEIKGO_02193, FMPEIKGO_03248, FMPEIKGO_03251, FMPEIKGO_03249, FMPEIKGO_03250, FMPEIKGO_02190, FMPEIKGO_01249, FMPEIKGO_00333, FMPEIKGO_00331, FMPEIKGO_00332, FMPEIKGO_00334, FMPEIKGO_00942, FMPEIKGO_00943, FMPEIKGO_00941, FMPEIKGO_00895, FMPEIKGO_03478, FMPEIKGO_03488, FMPEIKGO_03335, FMPEIKGO_03334, FMPEIKGO_03875, FMPEIKGO_01610, FMPEIKGO_03223, FMPEIKGO_01927, FMPEIKGO_00828, FMPEIKGO_04276, FMPEIKGO_04446, FMPEIKGO_03569, FMPEIKGO_00894, FMPEIKGO_02085, FMPEIKGO_00132, FMPEIKGO_03919, FMPEIKGO_00457, FMPEIKGO_01396, FMPEIKGO_00588, FMPEIKGO_00587, FMPEIKGO_04267, FMPEIKGO_04269, FMPEIKGO_04268, FMPEIKGO_00789, FMPEIKGO_01431, FMPEIKGO_01279, FMPEIKGO_04110, FMPEIKGO_01278, FMPEIKGO_03521, FMPEIKGO_03008, FMPEIKGO_04227, FMPEIKGO_02509, FMPEIKGO_02719, GAP, FMPEIKGO_02306